D-Glutamine and D-glutamate metabolism in Clostridium botulinum BKT015925
Subsystem of Path2Models BMID000000140584, a genome-scale metabolic model of Clostridium botulinum BKT015925. It holds 6 reactions and 16 genes.
The model assigns no subsystems; reactions are grouped by the KEGG pathway of their KEGG reaction, so a group may be only a fragment of its pathway. Arrows are two-way because the pipeline did not curate directions.

1. UDP-N-acetylmuramoyl-L-alanine:D-glutamate ligase(ADP-forming), EC 6.3.2.9
   H(+) + ADP + phosphate + UDP-N-acetylmuramoyl-L-alanyl-D-glutamate(4-) ⇌ UDP-N-acetylmuramoyl-L-alaninate(3-) + ATP + D-glutamate  (intracellular)
   Genes: CbC4_0172 or MetaCyc_GHKW_191_MONOMER

2. glutamate racemase, EC 5.1.1.3
   L-glutamate ⇌ D-glutamate  (intracellular)
   Genes: CbC4_2389 or MetaCyc_GHKW_2454_MONOMER

3. UDP-N-acetylmuramate:L-alanine ligase (ADP-forming), EC 6.3.2.8
   H(+) + UDP-N-acetylmuramoyl-L-alaninate(3-) + ADP + phosphate ⇌ ATP + L-alanine zwitterion + UDP-N-acetyl-alpha-D-muramate  (intracellular)
   Genes: CbC4_0141 or MetaCyc_GHKW_151_MONOMER

4. L-Glutamine amidohydrolase, EC 1.4.1.13, 1.4.7.1, 3.5.1.2, 3.5.1.38, 4.3.3.6, 6.3.5.4, 6.3.5.5
   H2O + L-glutamine zwitterion ⇌ NH4(+) + L-glutamate  (intracellular)
   Genes: CbC4_2390 or MetaCyc_GHKW_86_MONOMER or MetaCyc_GHKW_2177_MONOMER or MetaCyc_GHKW_2178_MONOMER or MetaCyc_GHKW_2273_MONOMER

5. L-Glutamate:NADP+ oxidoreductase (deaminating), EC 1.4.1.13, 1.4.1.2, 1.4.1.3, 1.4.1.4
   H2O + NADP(+) + L-glutamate ⇌ H(+) + NH4(+) + 2-oxoglutarate + NADPH  (intracellular)
   Genes: CbC4_1871 or CbC4_1429 or CbC4_2040 or CbC4_2213 or MetaCyc_GHKW_1901_MONOMER or MetaCyc_GHKW_2273_MONOMER

6. L-glutamate:NAD+ oxidoreductase (deaminating), EC 1.4.1.2, 1.4.1.3, 1.4.1.4
   H2O + NAD(+) + L-glutamate ⇌ H(+) + NADH(2-) + NH4(+) + 2-oxoglutarate  (intracellular)
   Genes: CbC4_1871 or CbC4_1429 or CbC4_2040 or CbC4_2213